(20.3.1) L-tryptophan biosynthesis in an organism or community that the file does not name
Subsystem of bacc_sp_cf (Porthmeus/MeMoMe), a genome-scale metabolic model of an organism or community that the file does not name. It holds 3 reactions.

1. L-Serine hydro-lyase (adding indoleglycerol-phosphate) (rxn01964), EC 4.2.1.20
   L-Serine + Indoleglycerol phosphate -> H2O + Glyceraldehyde3-phosphate + L-Tryptophan  (cytosol)

2. L-Serine hydro-lyase (adding indoleglycerol-phosphate) (rxn00474), EC 4.2.1.122, 4.2.1.20
   L-Serine + indol -> H2O + L-Tryptophan  (cytosol)

3. L-Aspartate:2-oxoglutarate aminotransferase (rxn01270), EC 2.6.1.57, 2.6.1.78
   Oxaloacetate + Pretyrosine <-> L-Aspartate + Prephenate  (cytosol)